D-Glutamine and D-glutamate metabolism in Bradyrhizobium sp. Leaf396
Subsystem of Bradyrhizobium_sp__Leaf396_SEED_model (roschlec/phdproject), a genome-scale metabolic model of Bradyrhizobium sp. Leaf396. It holds 4 reactions and 5 genes.
The model file names no subsystems; reactions are grouped by the subsystem or pathway that their identifiers have in BiGG, VMH, KEGG or MetaCyc, so a group may be only a fragment of its pathway.

1. UDP-N-acetylmuramate:L-alanine ligase (ADP-forming), EC 6.3.2.8
   ATP + L-Alanine + UDP-MurNAc → ADP + Phosphate + H+ + UDP-N-acetylmuramoyl-L-alanine  (cytosol_0)
   Genes: fig|1736363.4.peg.2980

2. UDP-N-acetylmuramoyl-L-alanine:D-glutamate ligase(ADP-forming), EC 6.3.2.9
   ATP + D-Glutamate + UDP-N-acetylmuramoyl-L-alanine → ADP + Phosphate + H+ + UDP-N-acetylmuramoyl-L-alanyl-D-glutamate  (cytosol_0)
   Genes: fig|1736363.4.peg.2976

3. glutamate racemase, EC 5.1.1.3
   L-Glutamate ⇌ D-Glutamate  (cytosol_0)
   Genes: fig|1736363.4.peg.7117 or fig|1736363.4.peg.6199

4. D glutamate hydro lyase cyclizing 5 oxo D proline forming, EC 4.2.1.48
   D-Glutamate ⇌ H2O + 5-Oxo-D-proline  (cytosol_0)
   Genes: fig|1736363.4.peg.4737

Genes: fig|1736363.4.peg.4737, fig|1736363.4.peg.2980, fig|1736363.4.peg.2976, fig|1736363.4.peg.7117, fig|1736363.4.peg.6199